One subsystem of AGORA2 Escherichia coli BCE008 MS 13, a genome-scale metabolic model of Escherichia coli BCE008 MS 13, version 2.01: 5 reactions and 8 genes.

1. Propanoate:CoA ligase (AMP-forming) irreversible
   ATP + H+ + Propionate => Propinol adenylate + Diphosphate  (cytosol)
   Genes: ECBCE008MS13_RS01060 or WP_000078239.1

2. Propinol Adenylate:Coa Ligase (AMP-Forming) Ec:6.2.1.17 Ec:6.2.1.1
   Propinol adenylate + CoA <=> AMP + H+ + Propanoyl-CoA  (cytosol)
   Genes: WP_000078239.1 or ECBCE008MS13_RS01060
   MetaNetX MNXR5630

3. ATP:(R)-Glycerate 3-Phosphotransferase Ec:2.7.1.31
   ATP + D-glycerate => 3-Phospho-D-glycerate + ADP + H+  (cytosol)
   Genes: (WP_000706344.1 or ECBCE008MS13_RS20520) or (WP_000789751.1 or ECBCE008MS13_RS14600 or ECBCE008MS13_RS10550)
   MetaNetX MNXR2756

4. Isocitrate:NADP+ Oxidoreductase (Decarboxylating) Ec:1.1.1.42
   Isocitrate + NADP+ <=> oxalatosuccinate(3-) + H+ + NADPH  (cytosol)
   Genes: ECBCE008MS13_RS17255
   KEGG R01899; MetaNetX MNXR105340

5. Oxalosuccinate:NADP+ Oxidoreductase (Decarboxylating) Ec:1.1.1.42
   oxalatosuccinate(3-) + H+ => 2-Oxoglutarate + CO2  (cytosol)
   Genes: ECBCE008MS13_RS17255
   KEGG R00268; MetaNetX MNXR105305

Genes: ECBCE008MS13_RS17255, WP_000078239.1, ECBCE008MS13_RS01060, WP_000706344.1, ECBCE008MS13_RS20520, WP_000789751.1, ECBCE008MS13_RS14600, ECBCE008MS13_RS10550

Subsystem: Unassigned